1056_or_mb1_mdr_rdr_dp_mb2_lib_bz_fix (JorgeAEP/JorgeEspejel_MasterThesis): Fructose and mannose metabolism
Organism: an organism or community that the file does not name
6 reactions and 7 genes.
The model file names no subsystems; reactions are grouped by the subsystem or pathway that their identifiers have in BiGG, VMH, KEGG or MetaCyc, so a group may be only a fragment of its pathway.

1. A6PAG
   ATP + D-Galactose → ADP + H+ + D-Galactose 6-phosphate  (cytosol)

2. CD6P
   CTP + D-Fructose 6-phosphate → CDP + D-Fructose 1,6-bisphosphate + H+  (cytosol)
   Genes: LGNGDG_02249

3. D Fructose 1 phosphate D glyceraldehyde 3 phosphate lyase, EC 4.1.2.13
   D-Fructose 1-phosphate ⇌ Dihydroxyacetone phosphate + D-Glyceraldehyde  (cytosol)
   Genes: LGNGDG_02135 or LGNGDG_02182 or LGNGDG_02812
   Rhea 30851, 30852; KEGG R02568; MetaNetX MNXR99460

4. ID6P
   D-Fructose 6-phosphate + ITP → D-Fructose 1,6-bisphosphate + H+ + IDP  (cytosol)
   Genes: LGNGDG_02249

5. Mannose 1 phosphate guanylyltransferase, EC 2.7.7.13
   GTP + H+ + D-Mannose 1-phosphate → GDP-D-mannose + Diphosphate  (cytosol)
   Genes: LGNGDG_01257 or LGNGDG_01996 or LGNGDG_03179
   Rhea 15229, 15230; KEGG R00885; MetaNetX MNXR101375

6. UTP:D-fructose-6-phosphate 1-phosphotransferase EC:2.7.1.11
   D-Fructose 6-phosphate + UTP → D-Fructose 1,6-bisphosphate + H+ + UDP  (cytosol)
   Genes: LGNGDG_02249
   MetaNetX MNXR105312

Genes: LGNGDG_02249, LGNGDG_02135, LGNGDG_02182, LGNGDG_02812, LGNGDG_01257, LGNGDG_01996, LGNGDG_03179